# Fatty acid metabolism - Carettochelys insculpta (pitted-shelled turtle) (part 1 of 2)
KEGG pathway ciz01212
Organism: Carettochelys insculpta (pitted-shelled turtle) (Eukaryotes > Animals > Reptiles > Testudines)
Genes are placed on KEGG's reference pathway by orthology. The organism may not use every step.
Only part of this genome's gene assignments is listed here.
Class: Pathway map

Fatty acid biosynthesis, elongation (module M00083, complete in this genome)
1) Acetyl-[acyl-carrier protein] + Malonyl-[acyl-carrier protein] => Acetoacetyl-[acp]. Acetyl-[acyl-carrier protein] + Malonyl-[acyl-carrier protein] <=> Acetoacetyl-[acp] + CO2 + Acyl-carrier protein (R04355, EC 2.3.1.179, 2.3.1.85). Catalysed by fatty acid synthase, animal type: FASN (142023389); 3-oxoacyl-[acyl-carrier-protein] synthase II: OXSM (142007882).
2) Acetoacetyl-[acp] => (3R)-3-Hydroxybutanoyl-[acyl-carrier protein]. (3R)-3-Hydroxybutanoyl-[acyl-carrier protein] + NADP+ <=> Acetoacetyl-[acp] + NADPH + H+ (R04533, EC 2.3.1.85, 1.1.1.-). Catalysed by fatty acid synthase, animal type: FASN; carbonyl reductase 4 / 3-oxoacyl-[acyl-carrier protein] reductase beta subunit: CBR4 (142012574).
3) (3R)-3-Hydroxybutanoyl-[acyl-carrier protein] => But-2-enoyl-[acyl-carrier protein]. (3R)-3-Hydroxybutanoyl-[acyl-carrier protein] <=> But-2-enoyl-[acyl-carrier protein] + H2O (R04428, EC 2.3.1.85, 4.2.1.-). Catalysed by fatty acid synthase, animal type: FASN; 3-hydroxyacyl-thioester dehydratase, animal type: HTD2 (142019142).
4) But-2-enoyl-[acyl-carrier protein] => Butyryl-[acp]. Butyryl-[acp] + NADP+ <=> But-2-enoyl-[acyl-carrier protein] + NADPH + H+ (R04430, EC 2.3.1.85, 1.3.1.-). Catalysed by fatty acid synthase, animal type: FASN; mitochondrial enoyl-[acyl-carrier protein] reductase / trans-2-enoyl-CoA reductase: MECR (142001260).
5) Butyryl-[acp] + Malonyl-[acyl-carrier protein] => 3-Oxohexanoyl-[acp]. Butyryl-[acp] + Malonyl-[acyl-carrier protein] <=> 3-Oxohexanoyl-[acp] + CO2 + Acyl-carrier protein (R04952, EC 2.3.1.179, 2.3.1.85). Catalysed by fatty acid synthase, animal type: FASN; 3-oxoacyl-[acyl-carrier-protein] synthase II: OXSM.
6) 3-Oxohexanoyl-[acp] => (3R)-3-Hydroxyhexanoyl-[acyl-carrier protein]. (3R)-3-Hydroxyhexanoyl-[acyl-carrier protein] + NADP+ <=> 3-Oxohexanoyl-[acp] + NADPH + H+ (R04953, EC 2.3.1.85, 1.1.1.-). Catalysed by fatty acid synthase, animal type: FASN; carbonyl reductase 4 / 3-oxoacyl-[acyl-carrier protein] reductase beta subunit: CBR4.
7) (3R)-3-Hydroxyhexanoyl-[acyl-carrier protein] => trans-Hex-2-enoyl-[acp]. (3R)-3-Hydroxyhexanoyl-[acyl-carrier protein] <=> trans-Hex-2-enoyl-[acp] + H2O (R04954, EC 2.3.1.85, 4.2.1.-). Catalysed by fatty acid synthase, animal type: FASN; 3-hydroxyacyl-thioester dehydratase, animal type: HTD2.
8) trans-Hex-2-enoyl-[acp] => Hexanoyl-[acp]. Hexanoyl-[acp] + NADP+ <=> trans-Hex-2-enoyl-[acp] + NADPH + H+ (R04956, EC 2.3.1.85, 1.3.1.-). Catalysed by fatty acid synthase, animal type: FASN; mitochondrial enoyl-[acyl-carrier protein] reductase / trans-2-enoyl-CoA reductase: MECR.
9) Hexanoyl-[acp] + Malonyl-[acyl-carrier protein] => 3-Oxooctanoyl-[acp]. Hexanoyl-[acp] + Malonyl-[acyl-carrier protein] <=> 3-Oxooctanoyl-[acp] + CO2 + Acyl-carrier protein (R04957, EC 2.3.1.179, 2.3.1.85). Catalysed by fatty acid synthase, animal type: FASN; 3-oxoacyl-[acyl-carrier-protein] synthase II: OXSM.
10) 3-Oxooctanoyl-[acp] => (3R)-3-Hydroxyoctanoyl-[acyl-carrier protein]. (3R)-3-Hydroxyoctanoyl-[acyl-carrier protein] + NADP+ <=> 3-Oxooctanoyl-[acp] + NADPH + H+ (R04536, EC 2.3.1.85, 1.1.1.-). Catalysed by fatty acid synthase, animal type: FASN; carbonyl reductase 4 / 3-oxoacyl-[acyl-carrier protein] reductase beta subunit: CBR4.
11) (3R)-3-Hydroxyoctanoyl-[acyl-carrier protein] => trans-Oct-2-enoyl-[acp]. (3R)-3-Hydroxyoctanoyl-[acyl-carrier protein] <=> trans-Oct-2-enoyl-[acp] + H2O (R04537, EC 2.3.1.85, 4.2.1.-). Catalysed by fatty acid synthase, animal type: FASN; 3-hydroxyacyl-thioester dehydratase, animal type: HTD2.
12) trans-Oct-2-enoyl-[acp] => Octanoyl-[acp]. Octanoyl-[acp] + NADP+ <=> trans-Oct-2-enoyl-[acp] + NADPH + H+ (R04959, EC 2.3.1.85, 1.3.1.-). Catalysed by fatty acid synthase, animal type: FASN; mitochondrial enoyl-[acyl-carrier protein] reductase / trans-2-enoyl-CoA reductase: MECR.
13) Octanoyl-[acp] + Malonyl-[acyl-carrier protein] => 3-Oxodecanoyl-[acp]. Octanoyl-[acp] + Malonyl-[acyl-carrier protein] <=> 3-Oxodecanoyl-[acp] + CO2 + Acyl-carrier protein (R04960, EC 2.3.1.179, 2.3.1.85). Catalysed by fatty acid synthase, animal type: FASN; 3-oxoacyl-[acyl-carrier-protein] synthase II: OXSM.
14) 3-Oxodecanoyl-[acp] => (3R)-3-Hydroxydecanoyl-[acyl-carrier protein]. (3R)-3-Hydroxydecanoyl-[acyl-carrier protein] + NADP+ <=> 3-Oxodecanoyl-[acp] + NADPH (R04534, EC 2.3.1.85, 1.1.1.-). Catalysed by fatty acid synthase, animal type: FASN; carbonyl reductase 4 / 3-oxoacyl-[acyl-carrier protein] reductase beta subunit: CBR4.
15) (3R)-3-Hydroxydecanoyl-[acyl-carrier protein] => trans-Dec-2-enoyl-[acp]. (3R)-3-Hydroxydecanoyl-[acyl-carrier protein] <=> trans-Dec-2-enoyl-[acp] + H2O (R04535, EC 2.3.1.85, 4.2.1.-). Catalysed by fatty acid synthase, animal type: FASN; 3-hydroxyacyl-thioester dehydratase, animal type: HTD2.
16) trans-Dec-2-enoyl-[acp] => Decanoyl-[acp]. Decanoyl-[acp] + NADP+ <=> trans-Dec-2-enoyl-[acp] + NADPH + H+ (R04962, EC 2.3.1.85, 1.3.1.-). Catalysed by fatty acid synthase, animal type: FASN; mitochondrial enoyl-[acyl-carrier protein] reductase / trans-2-enoyl-CoA reductase: MECR.
17) Decanoyl-[acp] + Malonyl-[acyl-carrier protein] => 3-Oxododecanoyl-[acp]. Decanoyl-[acp] + Malonyl-[acyl-carrier protein] <=> 3-Oxododecanoyl-[acp] + CO2 + Acyl-carrier protein (R04963, EC 2.3.1.179, 2.3.1.85). Catalysed by fatty acid synthase, animal type: FASN; 3-oxoacyl-[acyl-carrier-protein] synthase II: OXSM.
18) 3-Oxododecanoyl-[acp] => (3R)-3-Hydroxydodecanoyl-[acyl-carrier protein]. (3R)-3-Hydroxydodecanoyl-[acyl-carrier protein] + NADP+ <=> 3-Oxododecanoyl-[acp] + NADPH + H+ (R04964, EC 2.3.1.85, 1.1.1.-). Catalysed by fatty acid synthase, animal type: FASN; carbonyl reductase 4 / 3-oxoacyl-[acyl-carrier protein] reductase beta subunit: CBR4.
19) (3R)-3-Hydroxydodecanoyl-[acyl-carrier protein] => trans-Dodec-2-enoyl-[acp]. (3R)-3-Hydroxydodecanoyl-[acyl-carrier protein] <=> trans-Dodec-2-enoyl-[acp] + H2O (R04965, EC 2.3.1.85, 4.2.1.-). Catalysed by fatty acid synthase, animal type: FASN; 3-hydroxyacyl-thioester dehydratase, animal type: HTD2.
20) trans-Dodec-2-enoyl-[acp] => Dodecanoyl-[acyl-carrier protein]. Dodecanoyl-[acyl-carrier protein] + NADP+ <=> trans-Dodec-2-enoyl-[acp] + NADPH + H+ (R04725, EC 2.3.1.85, 1.3.1.-). Catalysed by fatty acid synthase, animal type: FASN; mitochondrial enoyl-[acyl-carrier protein] reductase / trans-2-enoyl-CoA reductase: MECR.
21) Dodecanoyl-[acyl-carrier protein] + Malonyl-[acyl-carrier protein] => 3-Oxotetradecanoyl-[acp]. Dodecanoyl-[acyl-carrier protein] + Malonyl-[acyl-carrier protein] <=> 3-Oxotetradecanoyl-[acp] + CO2 + Acyl-carrier protein (R04726, EC 2.3.1.179, 2.3.1.85). Catalysed by fatty acid synthase, animal type: FASN; 3-oxoacyl-[acyl-carrier-protein] synthase II: OXSM.
22) 3-Oxotetradecanoyl-[acp] => (3R)-3-Hydroxytetradecanoyl-[acyl-carrier protein]. (3R)-3-Hydroxytetradecanoyl-[acyl-carrier protein] + NADP+ <=> 3-Oxotetradecanoyl-[acp] + NADPH + H+ (R04566, EC 2.3.1.85, 1.1.1.-). Catalysed by fatty acid synthase, animal type: FASN; carbonyl reductase 4 / 3-oxoacyl-[acyl-carrier protein] reductase beta subunit: CBR4.
23) (3R)-3-Hydroxytetradecanoyl-[acyl-carrier protein] => trans-Tetradec-2-enoyl-[acp]. (3R)-3-Hydroxytetradecanoyl-[acyl-carrier protein] <=> trans-Tetradec-2-enoyl-[acp] + H2O (R04568, EC 2.3.1.85, 4.2.1.-). Catalysed by fatty acid synthase, animal type: FASN; 3-hydroxyacyl-thioester dehydratase, animal type: HTD2.
24) trans-Tetradec-2-enoyl-[acp] => Tetradecanoyl-[acp]. Tetradecanoyl-[acp] + NADP+ <=> trans-Tetradec-2-enoyl-[acp] + NADPH + H+ (R04967, EC 2.3.1.85, 1.3.1.-). Catalysed by fatty acid synthase, animal type: FASN; mitochondrial enoyl-[acyl-carrier protein] reductase / trans-2-enoyl-CoA reductase: MECR.
25) Tetradecanoyl-[acp] + Malonyl-[acyl-carrier protein] => 3-Oxohexadecanoyl-[acp]. Tetradecanoyl-[acp] + Malonyl-[acyl-carrier protein] <=> 3-Oxohexadecanoyl-[acp] + CO2 + Acyl-carrier protein (R04968, EC 2.3.1.179, 2.3.1.85). Catalysed by fatty acid synthase, animal type: FASN; 3-oxoacyl-[acyl-carrier-protein] synthase II: OXSM.
26) 3-Oxohexadecanoyl-[acp] => (3R)-3-Hydroxypalmitoyl-[acyl-carrier protein]. (3R)-3-Hydroxypalmitoyl-[acyl-carrier protein] + NADP+ <=> 3-Oxohexadecanoyl-[acp] + NADPH + H+ (R04543, EC 2.3.1.85, 1.1.1.-). Catalysed by fatty acid synthase, animal type: FASN; carbonyl reductase 4 / 3-oxoacyl-[acyl-carrier protein] reductase beta subunit: CBR4.
27) (3R)-3-Hydroxypalmitoyl-[acyl-carrier protein] => trans-Hexadec-2-enoyl-[acp]. (3R)-3-Hydroxypalmitoyl-[acyl-carrier protein] <=> trans-Hexadec-2-enoyl-[acp] + H2O (R04544, EC 2.3.1.85, 4.2.1.-). Catalysed by fatty acid synthase, animal type: FASN; 3-hydroxyacyl-thioester dehydratase, animal type: HTD2.
28) trans-Hexadec-2-enoyl-[acp] => Hexadecanoyl-[acp]. Hexadecanoyl-[acp] + NADP+ <=> trans-Hexadec-2-enoyl-[acp] + NADPH + H+ (R04970, EC 2.3.1.85, 1.3.1.-). Catalysed by fatty acid synthase, animal type: FASN; mitochondrial enoyl-[acyl-carrier protein] reductase / trans-2-enoyl-CoA reductase: MECR.

beta-Oxidation (module M00087, complete in this genome)
1) Palmitoyl-CoA => trans-Hexadec-2-enoyl-CoA. Palmitoyl-CoA + FAD <=> trans-Hexadec-2-enoyl-CoA + FADH2 (R01279, EC 1.3.3.6, 1.3.8.7, 1.3.8.8, 1.3.8.9). Catalysed by acyl-CoA oxidase: ACOX3 (142012374), ACOX1 (142023684); acyl-CoA dehydrogenase: ACADM (142017670); long-chain-acyl-CoA dehydrogenase: ACADL (142017052); very long chain acyl-CoA dehydrogenase: ACADVL (142018396).
2) trans-Hexadec-2-enoyl-CoA <=> (S)-3-Hydroxyhexadecanoyl-CoA. (S)-3-Hydroxyhexadecanoyl-CoA <=> trans-Hexadec-2-enoyl-CoA + H2O (R04738, EC 4.2.1.17). Catalysed by enoyl-CoA hydratase: ECHS1 (142015672); enoyl-CoA hydratase / 3-hydroxyacyl-CoA dehydrogenase / 3,2-trans-enoyl-CoA isomerase: EHHADH (142018492); enoyl-CoA hydratase / long-chain 3-hydroxyacyl-CoA dehydrogenase: HADHA (142011663).
3) (S)-3-Hydroxyhexadecanoyl-CoA <=> 3-Oxopalmitoyl-CoA. (S)-3-Hydroxyhexadecanoyl-CoA + NAD+ <=> 3-Oxopalmitoyl-CoA + NADH + H+ (R04737, EC 1.1.1.211, 1.1.1.35). Catalysed by 3-hydroxyacyl-CoA dehydrogenase: HADH (142012731); enoyl-CoA hydratase / 3-hydroxyacyl-CoA dehydrogenase / 3,2-trans-enoyl-CoA isomerase: EHHADH; enoyl-CoA hydratase / long-chain 3-hydroxyacyl-CoA dehydrogenase: HADHA.
4) 3-Oxopalmitoyl-CoA <=> Tetradecanoyl-CoA + Acetyl-CoA. Tetradecanoyl-CoA + Acetyl-CoA <=> CoA + 3-Oxopalmitoyl-CoA (R03991, EC 2.3.1.16). Catalysed by acetyl-CoA acyltransferase 2: ACAA2 (142013857); acetyl-CoA acyltransferase: HADHB (142011664); acetyl-CoA acyltransferase 1: ACAA1 (142008147).
5) Tetradecanoyl-CoA => trans-Tetradec-2-enoyl-CoA. Tetradecanoyl-CoA + FAD <=> trans-Tetradec-2-enoyl-CoA + FADH2 (R03990, EC 1.3.3.6, 1.3.8.7, 1.3.8.8, 1.3.8.9). Catalysed by acyl-CoA oxidase: ACOX3, ACOX1; acyl-CoA dehydrogenase: ACADM; long-chain-acyl-CoA dehydrogenase: ACADL; very long chain acyl-CoA dehydrogenase: ACADVL.
6) trans-Tetradec-2-enoyl-CoA <=> (S)-3-Hydroxytetradecanoyl-CoA. (S)-3-Hydroxytetradecanoyl-CoA <=> trans-Tetradec-2-enoyl-CoA + H2O (R04740, EC 4.2.1.17). Catalysed by enoyl-CoA hydratase: ECHS1; enoyl-CoA hydratase / 3-hydroxyacyl-CoA dehydrogenase / 3,2-trans-enoyl-CoA isomerase: EHHADH; enoyl-CoA hydratase / long-chain 3-hydroxyacyl-CoA dehydrogenase: HADHA.
7) (S)-3-Hydroxytetradecanoyl-CoA <=> 3-Oxotetradecanoyl-CoA. (S)-3-Hydroxytetradecanoyl-CoA + NAD+ <=> 3-Oxotetradecanoyl-CoA + NADH (R04739, EC 1.1.1.211, 1.1.1.35). Catalysed by 3-hydroxyacyl-CoA dehydrogenase: HADH; enoyl-CoA hydratase / 3-hydroxyacyl-CoA dehydrogenase / 3,2-trans-enoyl-CoA isomerase: EHHADH; enoyl-CoA hydratase / long-chain 3-hydroxyacyl-CoA dehydrogenase: HADHA.
8) 3-Oxotetradecanoyl-CoA <=> Lauroyl-CoA + Acetyl-CoA. Lauroyl-CoA + Acetyl-CoA <=> CoA + 3-Oxotetradecanoyl-CoA (R03858, EC 2.3.1.16). Catalysed by acetyl-CoA acyltransferase 2: ACAA2; acetyl-CoA acyltransferase: HADHB; acetyl-CoA acyltransferase 1: ACAA1.
9) Lauroyl-CoA => 2-trans-Dodecenoyl-CoA. Lauroyl-CoA + FAD <=> 2-trans-Dodecenoyl-CoA + FADH2 (R03857, EC 1.3.3.6, 1.3.8.7, 1.3.8.8). Catalysed by acyl-CoA oxidase: ACOX3, ACOX1; acyl-CoA dehydrogenase: ACADM; long-chain-acyl-CoA dehydrogenase: ACADL.
10) 2-trans-Dodecenoyl-CoA <=> (S)-3-Hydroxydodecanoyl-CoA. (S)-3-Hydroxydodecanoyl-CoA <=> 2-trans-Dodecenoyl-CoA + H2O (R04170, EC 4.2.1.17). Catalysed by enoyl-CoA hydratase: ECHS1; enoyl-CoA hydratase / 3-hydroxyacyl-CoA dehydrogenase / 3,2-trans-enoyl-CoA isomerase: EHHADH; enoyl-CoA hydratase / long-chain 3-hydroxyacyl-CoA dehydrogenase: HADHA.
11) (S)-3-Hydroxydodecanoyl-CoA <=> 3-Oxododecanoyl-CoA. (S)-3-Hydroxydodecanoyl-CoA + NAD+ <=> 3-Oxododecanoyl-CoA + NADH + H+ (R04741, EC 1.1.1.211, 1.1.1.35). Catalysed by 3-hydroxyacyl-CoA dehydrogenase: HADH; enoyl-CoA hydratase / 3-hydroxyacyl-CoA dehydrogenase / 3,2-trans-enoyl-CoA isomerase: EHHADH; enoyl-CoA hydratase / long-chain 3-hydroxyacyl-CoA dehydrogenase: HADHA.
12) 3-Oxododecanoyl-CoA <=> Decanoyl-CoA + Acetyl-CoA. Decanoyl-CoA + Acetyl-CoA <=> CoA + 3-Oxododecanoyl-CoA (R04742, EC 2.3.1.16). Catalysed by acetyl-CoA acyltransferase 2: ACAA2; acetyl-CoA acyltransferase: HADHB; acetyl-CoA acyltransferase 1: ACAA1.
13) Decanoyl-CoA => trans-Dec-2-enoyl-CoA. Decanoyl-CoA + FAD <=> trans-Dec-2-enoyl-CoA + FADH2 (R04754, EC 1.3.3.6, 1.3.8.7, 1.3.8.8). Catalysed by acyl-CoA oxidase: ACOX3, ACOX1; acyl-CoA dehydrogenase: ACADM; long-chain-acyl-CoA dehydrogenase: ACADL.
14) trans-Dec-2-enoyl-CoA <=> (S)-Hydroxydecanoyl-CoA. (S)-Hydroxydecanoyl-CoA <=> trans-Dec-2-enoyl-CoA + H2O (R04744, EC 4.2.1.17). Catalysed by enoyl-CoA hydratase: ECHS1; enoyl-CoA hydratase / 3-hydroxyacyl-CoA dehydrogenase / 3,2-trans-enoyl-CoA isomerase: EHHADH; enoyl-CoA hydratase / long-chain 3-hydroxyacyl-CoA dehydrogenase: HADHA.
15) (S)-Hydroxydecanoyl-CoA <=> 3-Oxodecanoyl-CoA. (S)-Hydroxydecanoyl-CoA + NAD+ <=> 3-Oxodecanoyl-CoA + NADH + H+ (R04743, EC 1.1.1.211, 1.1.1.35). Catalysed by 3-hydroxyacyl-CoA dehydrogenase: HADH; enoyl-CoA hydratase / 3-hydroxyacyl-CoA dehydrogenase / 3,2-trans-enoyl-CoA isomerase: EHHADH; enoyl-CoA hydratase / long-chain 3-hydroxyacyl-CoA dehydrogenase: HADHA.
16) 3-Oxodecanoyl-CoA <=> Octanoyl-CoA + Acetyl-CoA. Octanoyl-CoA + Acetyl-CoA <=> CoA + 3-Oxodecanoyl-CoA (R03778, EC 2.3.1.16). Catalysed by acetyl-CoA acyltransferase 2: ACAA2; acetyl-CoA acyltransferase: HADHB; acetyl-CoA acyltransferase 1: ACAA1.
17) Octanoyl-CoA => trans-Oct-2-enoyl-CoA. Octanoyl-CoA + FAD <=> trans-Oct-2-enoyl-CoA + FADH2 (R03777, EC 1.3.3.6, 1.3.8.7, 1.3.8.8). Catalysed by acyl-CoA oxidase: ACOX3, ACOX1; acyl-CoA dehydrogenase: ACADM; long-chain-acyl-CoA dehydrogenase: ACADL.
18) trans-Oct-2-enoyl-CoA <=> (S)-3-Hydroxyoctanoyl-CoA. (S)-3-Hydroxyoctanoyl-CoA <=> trans-Oct-2-enoyl-CoA + H2O (R04746, EC 4.2.1.17). Catalysed by enoyl-CoA hydratase: ECHS1; enoyl-CoA hydratase / 3-hydroxyacyl-CoA dehydrogenase / 3,2-trans-enoyl-CoA isomerase: EHHADH; enoyl-CoA hydratase / long-chain 3-hydroxyacyl-CoA dehydrogenase: HADHA.
19) (S)-3-Hydroxyoctanoyl-CoA <=> 3-Oxooctanoyl-CoA. (S)-3-Hydroxyoctanoyl-CoA + NAD+ <=> 3-Oxooctanoyl-CoA + NADH + H+ (R04745, EC 1.1.1.211, 1.1.1.35). Catalysed by 3-hydroxyacyl-CoA dehydrogenase: HADH; enoyl-CoA hydratase / 3-hydroxyacyl-CoA dehydrogenase / 3,2-trans-enoyl-CoA isomerase: EHHADH; enoyl-CoA hydratase / long-chain 3-hydroxyacyl-CoA dehydrogenase: HADHA.
20) 3-Oxooctanoyl-CoA <=> Hexanoyl-CoA + Acetyl-CoA. Hexanoyl-CoA + Acetyl-CoA <=> CoA + 3-Oxooctanoyl-CoA (R04747, EC 2.3.1.16). Catalysed by acetyl-CoA acyltransferase 2: ACAA2; acetyl-CoA acyltransferase: HADHB; acetyl-CoA acyltransferase 1: ACAA1.
21) Hexanoyl-CoA => trans-Hex-2-enoyl-CoA. Hexanoyl-CoA + FAD <=> trans-Hex-2-enoyl-CoA + FADH2 (R04751, EC 1.3.3.6, 1.3.8.1, 1.3.8.5, 1.3.8.7, 1.3.8.8). Catalysed by acyl-CoA oxidase: ACOX3, ACOX1; butyryl-CoA dehydrogenase: ACADS (142022666); acyl-CoA dehydrogenase: ACADM; long-chain-acyl-CoA dehydrogenase: ACADL; short-chain 2-methylacyl-CoA dehydrogenase: ACADSB (142016192).
22) trans-Hex-2-enoyl-CoA <=> (S)-Hydroxyhexanoyl-CoA. (S)-Hydroxyhexanoyl-CoA <=> trans-Hex-2-enoyl-CoA + H2O (R04749, EC 4.2.1.17). Catalysed by enoyl-CoA hydratase: ECHS1; enoyl-CoA hydratase / 3-hydroxyacyl-CoA dehydrogenase / 3,2-trans-enoyl-CoA isomerase: EHHADH; enoyl-CoA hydratase / long-chain 3-hydroxyacyl-CoA dehydrogenase: HADHA.
23) (S)-Hydroxyhexanoyl-CoA <=> 3-Oxohexanoyl-CoA. (S)-Hydroxyhexanoyl-CoA + NAD+ <=> 3-Oxohexanoyl-CoA + NADH + H+ (R04748, EC 1.1.1.211, 1.1.1.35). Catalysed by 3-hydroxyacyl-CoA dehydrogenase: HADH; enoyl-CoA hydratase / 3-hydroxyacyl-CoA dehydrogenase / 3,2-trans-enoyl-CoA isomerase: EHHADH; enoyl-CoA hydratase / long-chain 3-hydroxyacyl-CoA dehydrogenase: HADHA.
24) 3-Oxohexanoyl-CoA <=> Butanoyl-CoA + Acetyl-CoA. Acetyl-CoA + Butanoyl-CoA <=> CoA + 3-Oxohexanoyl-CoA (R01177, EC 2.3.1.16, 2.3.1.9). Catalysed by acetyl-CoA C-acetyltransferase: ACAT1 (142008061), ACAT2 (142011220); acetyl-CoA acyltransferase 2: ACAA2; acetyl-CoA acyltransferase: HADHB; acetyl-CoA acyltransferase 1: ACAA1.
